Pathway: Glycerophospholipid metabolism - Escherichia coli O157:H7 Sakai (EHEC)
KEGG pathway ecs00564
Organism: Escherichia coli O157:H7 Sakai (EHEC) (Prokaryotes > Bacteria > Enterobacteria > Escherichia)
Derived from the reference map by orthology, which does not show that the pathway is active here.
Class: Metabolism > Lipid metabolism

## Phosphatidylethanolamine (PE) biosynthesis, PA => PS => PE (module M00093, complete in this genome)
(1) Phosphatidate => CDP-diacylglycerol. CTP + Phosphatidate <=> Diphosphate + CDP-diacylglycerol (R01799, EC 2.7.7.41). Catalysed by phosphatidate cytidylyltransferase: cdsA (ECs_0177), ynbB (ECs_2011).
(2) CDP-diacylglycerol => Phosphatidylserine. CDP-diacylglycerol + L-Serine <=> CMP + Phosphatidylserine (R01800, EC 2.7.8.8). Catalysed by CDP-diacylglycerol---serine O-phosphatidyltransferase: pssA (ECs_3452).
(3) Phosphatidylserine => Phosphatidylethanolamine. Phosphatidylserine <=> Phosphatidylethanolamine + CO2 (R02055, EC 4.1.1.65). Catalysed by phosphatidylserine decarboxylase: psd (ECs_5139).

## Further reactions
  1,2-Diacyl-sn-glycerol => Phosphatidate. ATP + 1,2-Diacyl-sn-glycerol <=> ADP + Phosphatidate (R02240, EC 2.7.1.107). Catalysed by diacylglycerol kinase (ATP): ECs_1316, dgkA (ECs_5025).
  Phosphatidylcholine => 1-Acyl-sn-glycero-3-phosphocholine. Phosphatidylcholine + H2O <=> 1-Acyl-sn-glycero-3-phosphocholine + Fatty acid (R01315, EC 3.1.1.4). Catalysed by phospholipase A1/A2: pldA (ECs_4751).
  Phosphatidylcholine => 2-Acyl-sn-glycero-3-phosphocholine. Phosphatidylcholine + H2O <=> 2-Acyl-sn-glycero-3-phosphocholine + Fatty acid (R01316, EC 3.1.1.32). Catalysed by phospholipase A1/A2: pldA.
  sn-Glycero-3-phosphocholine => sn-Glycerol 3-phosphate + Choline. sn-Glycero-3-phosphocholine + H2O <=> Choline + sn-Glycerol 3-phosphate (R01030, EC 3.1.4.46). Catalysed by glycerophosphoryl diester phosphodiesterase: glpQ (ECs_3124), ugpQ (ECs_4295).
  sn-Glycerol 3-phosphate <=> Glycerone phosphate. sn-Glycerol 3-phosphate + NAD+ <=> Glycerone phosphate + NADH + H+ (R00842, EC 1.1.1.94). Catalysed by glycerol-3-phosphate dehydrogenase (NAD(P)+): gpsA (ECs_4486).
  1-Acyl-sn-glycerol 3-phosphate => Phosphatidate. Phosphatidate + CoA <=> 1-Acyl-sn-glycerol 3-phosphate + Acyl-CoA (R02241, EC 2.3.1.51). Catalysed by 1-acyl-sn-glycerol-3-phosphate acyltransferase: plsC (ECs_3902).
  sn-Glycerol 3-phosphate <=> Glycerone phosphate. sn-Glycerol 3-phosphate + NADP+ <=> Glycerone phosphate + NADPH + H+ (R00844, EC 1.1.1.94). Catalysed by glycerol-3-phosphate dehydrogenase (NAD(P)+): gpsA.
  sn-Glycerol 3-phosphate <=> Glycerone phosphate. sn-Glycerol 3-phosphate + FAD <=> Glycerone phosphate + FADH2 (R00848, EC 1.1.5.3). Catalysed by glycerol-3-phosphate dehydrogenase: glpA (ECs_3126), glpD (ECs_4269); glycerol-3-phosphate dehydrogenase subunit B: glpB (ECs_3127); glycerol-3-phosphate dehydrogenase subunit C: glpC (ECs_3128).
  sn-Glycerol 3-phosphate => 1-Acyl-sn-glycerol 3-phosphate. sn-Glycerol 3-phosphate + Acyl-CoA <=> 1-Acyl-sn-glycerol 3-phosphate + CoA (R00851, EC 2.3.1.15). Catalysed by glycerol-3-phosphate O-acyltransferase: plsB (ECs_5024).
  sn-Glycerol 3-phosphate => 1-Acyl-sn-glycerol 3-phosphate. Acyl phosphate + sn-Glycerol 3-phosphate <=> 1-Acyl-sn-glycerol 3-phosphate + Orthophosphate (R12241, EC 2.3.1.275). Catalysed by acyl phosphate:glycerol-3-phosphate acyltransferase: plsY (ECs_3942).
  Phosphatidylserine => 2-Acyl-sn-glycero-3-phosphoserine. Phosphatidylserine + H2O <=> 2-Acyl-sn-glycero-3-phosphoserine + Fatty acid (R04034, EC 3.1.1.32). Catalysed by phospholipase A1/A2: pldA.
  Ethanolamine <=> Acetaldehyde. Ethanolamine <=> Acetaldehyde + Ammonia (R00749, EC 4.3.1.7). Catalysed by ethanolamine ammonia-lyase large subunit: eutB (ECs_3312); ethanolamine ammonia-lyase small subunit: eutC (ECs_3311); ethanolamine utilization protein EutA: eutA (ECs_3313).
  Phosphatidylethanolamine => 1-Acyl-sn-glycero-3-phosphoethanolamine. Phosphatidylethanolamine + H2O <=> 1-Acyl-sn-glycero-3-phosphoethanolamine + Fatty acid (R02053, EC 3.1.1.4). Catalysed by phospholipase A1/A2: pldA.
  sn-Glycero-3-phosphoethanolamine => Ethanolamine + sn-Glycerol 3-phosphate. sn-Glycero-3-phosphoethanolamine + H2O <=> Ethanolamine + sn-Glycerol 3-phosphate (R01470, EC 3.1.4.46). Catalysed by glycerophosphoryl diester phosphodiesterase: glpQ, ugpQ.
  Phosphatidylethanolamine => 2-Acyl-sn-glycero-3-phosphoethanolamine. Phosphatidylethanolamine + H2O <=> 2-Acyl-sn-glycero-3-phosphoethanolamine + Fatty acid (R02054, EC 3.1.1.32). Catalysed by phospholipase A1/A2: pldA.
  2-Acyl-sn-glycero-3-phosphoethanolamine => Phosphatidylethanolamine. Acyl-[acyl-carrier protein] + 2-Acyl-sn-glycero-3-phosphoethanolamine <=> Acyl-carrier protein + Phosphatidylethanolamine (R04864, EC 2.3.1.40). Catalysed by acyl-[acyl-carrier-protein]-phospholipid O-acyltransferase / long-chain-fatty-acid--[acyl-carrier-protein] ligase: aas (ECs_3693).
  CDP-diacylglycerol => Phosphatidate. CDP-diacylglycerol + H2O <=> CMP + Phosphatidate (R01797, EC 3.6.1.26). Catalysed by CDP-diacylglycerol pyrophosphatase: cdh (ECs_4843).
  CDP-diacylglycerol => Phosphatidylglycerophosphate. CDP-diacylglycerol + sn-Glycerol 3-phosphate <=> CMP + Phosphatidylglycerophosphate (R01801, EC 2.7.8.5). Catalysed by CDP-diacylglycerol---glycerol-3-phosphate 3-phosphatidyltransferase: pgsA (ECs_2650).
  Phosphatidylglycerophosphate => Phosphatidylglycerol. Phosphatidylglycerophosphate + H2O <=> Phosphatidylglycerol + Orthophosphate (R02029, EC 3.1.3.27). Catalysed by phosphatidylglycerophosphatase A: pgpA (ECs_0471); phosphatidylglycerophosphatase B: pgpB (ECs_1851); phosphatidylglycerophosphatase C: pgpC (ECs_3426).
  Phosphatidylglycerol => Cardiolipin. 2 Phosphatidylglycerol <=> Cardiolipin + Glycerol (R07390, EC 2.7.8.-). Catalysed by cardiolipin synthase A/B: clsB (ECs_0867), clsA (ECs_1749).
  Phosphatidylglycerol => Cardiolipin. Phosphatidylglycerol + Phosphatidylethanolamine <=> Cardiolipin + Ethanolamine (R11062, EC 2.7.8.-). Catalysed by cardiolipin synthase C: clsC (ECs_1424).

## Other genes on the map
  pldB (ECs_4755): lysophospholipase L2 [K01048; EC 3.1.1.5]

## Modules complete in this genome
  Phosphatidylethanolamine (PE) biosynthesis, PA => PS => PE (M00093)
